Sulfur cycle - Spinacia oleracea (spinach)
KEGG pathway soe01320
Organism: Spinacia oleracea (spinach) (Eukaryotes > Plants > Eudicots > Goosefoot family)
Derived from the reference map by orthology, which does not show that the pathway is active here.
Only part of this genome's gene assignments is listed here.
Class: Pathway map

Sulfur is one of the six most common chemical elements CHNOPS that constitute living organisms. This map shows a biogeochemical cycle of sulfur compounds and how different microorganisms are responsible for chemical transformations under different environments including atmospheric, hydrospheric and lithospheric environments. Details of chemical reactions and responsible enzymes are shown in map00920 for Sulfur metabolism. Here chemical transformations are represented by KEGG modules, including sulfur reduction from elemental sulfur to hydrogen sulfide by sulfur-reducing bacteria and archaea, sulfide oxidation from hydrogen sulfide to elemental sulfur by sulfur-oxidizing phototrophs, sulfur oxidataion from thiosulfate to sulfate by sulfur-oxidizing chemotrophs, dissimilatory sulfate reduction by sulfate-reducing bacteria and archaea, and assimilatory sulfate reduction by both prokaryotes and eukaryotes excluding animals.

Assimilatory sulfate reduction, plants, sulfate => H2S (module M00987, complete in this genome):
1. Sulfate => Adenylyl sulfate. ATP + Sulfate <=> Diphosphate + Adenylyl sulfate (R00529, EC 2.7.7.4). Catalysed by 3'-phosphoadenosine 5'-phosphosulfate synthase: 110796468, 110798247.
2. Adenylyl sulfate => Sulfite. AMP + Sulfite + Glutathione disulfide <=> Adenylyl sulfate + 2 Glutathione (R05717, EC 1.8.4.9). Catalysed by adenylyl-sulfate reductase (glutathione): 110792539.
3. Sulfite => Hydrogen sulfide. Hydrogen sulfide + 6 Oxidized ferredoxin + 3 H2O <=> Sulfite + 6 Reduced ferredoxin + 6 H+ (R00859, EC 1.8.7.1). Catalysed by sulfite reductase (ferredoxin): 110801347.

Further reactions:
  Adenylyl sulfate => 3'-Phosphoadenylyl sulfate. ATP + Adenylyl sulfate <=> ADP + 3'-Phosphoadenylyl sulfate (R00509, EC 2.7.1.25). Catalysed by adenylylsulfate kinase: 110775970, 110788041; 3'-phosphoadenosine 5'-phosphosulfate synthase: 110796468, 110798247.
  Hydrogen sulfide => L-Cysteine. O-Acetyl-L-serine + Hydrogen sulfide <=> L-Cysteine + Acetate (R00897, EC 2.5.1.47). Catalysed by cysteine synthase: 110782735, 110785398, 110788511, 110788527; L-3-cyanoalanine synthase/ cysteine synthase: 110789773.

Modules complete in this genome:
  Cysteine biosynthesis, serine => cysteine (M00021)
  Assimilatory sulfate reduction, plants, sulfate => H2S (M00987)
